A KEGG organism pathway
Organism: Wolbachia endosymbiont of Ceratosolen solmsi (Prokaryotes > Bacteria > Alphaproteobacteria > Wolbachia)
The steps and any description are KEGG's general ones. This genome's genes are matched to them by orthology.
Only part of this genome's gene assignments is listed here.

Reactions
- (2S,4S)-4-Hydroxy-2,3,4,5-tetrahydrodipicolinate => 2,3,4,5-Tetrahydrodipicolinate. 2,3,4,5-Tetrahydrodipicolinate + NAD+ + H2O <=> (2S,4S)-4-Hydroxy-2,3,4,5-tetrahydrodipicolinate + NADH + H+ (R04198, EC 1.17.1.8). Catalysed by 4-hydroxy-tetrahydrodipicolinate reductase: HUB95_04015.
- (2S,4S)-4-Hydroxy-2,3,4,5-tetrahydrodipicolinate => 2,3,4,5-Tetrahydrodipicolinate. 2,3,4,5-Tetrahydrodipicolinate + NADP+ + H2O <=> (2S,4S)-4-Hydroxy-2,3,4,5-tetrahydrodipicolinate + NADPH + H+ (R04199, EC 1.17.1.8). Catalysed by 4-hydroxy-tetrahydrodipicolinate reductase: HUB95_04015.
- 2,3,4,5-Tetrahydrodipicolinate => N-Succinyl-2-L-amino-6-oxoheptanedioate. Succinyl-CoA + 2,3,4,5-Tetrahydrodipicolinate + H2O <=> CoA + N-Succinyl-2-L-amino-6-oxoheptanedioate (R04365, EC 2.3.1.117). Catalysed by 2,3,4,5-tetrahydropyridine-2,6-dicarboxylate N-succinyltransferase: dapD (HUB95_02140).
- N-Succinyl-2-L-amino-6-oxoheptanedioate <=> N-Succinyl-LL-2,6-diaminoheptanedioate. N-Succinyl-LL-2,6-diaminoheptanedioate + 2-Oxoglutarate <=> N-Succinyl-2-L-amino-6-oxoheptanedioate + L-Glutamate (R04475, EC 2.6.1.17). Catalysed by acetylornithine/N-succinyldiaminopimelate aminotransferase: HUB95_03800.
- N-Succinyl-LL-2,6-diaminoheptanedioate => LL-2,6-Diaminoheptanedioate. N-Succinyl-LL-2,6-diaminoheptanedioate + H2O <=> Succinate + LL-2,6-Diaminoheptanedioate (R02734, EC 3.5.1.18). Catalysed by succinyl-diaminopimelate desuccinylase: dapE (HUB95_01820).
- meso-2,6-Diaminoheptanedioate => UDP-N-acetylmuramoyl-L-alanyl-gamma-D-glutamyl-meso-2,6-diaminopimelate. ATP + UDP-N-acetylmuramoyl-L-alanyl-D-glutamate + meso-2,6-Diaminoheptanedioate <=> ADP + Orthophosphate + UDP-N-acetylmuramoyl-L-alanyl-gamma-D-glutamyl-meso-2,6-diaminopimelate (R02788, EC 6.3.2.13). Catalysed by UDP-N-acetylmuramoyl-L-alanyl-D-glutamate--2,6-diaminopimelate ligase: HUB95_01530.

Name of this pathway: Lysine biosynthesis - Wolbachia endosymbiont of Ceratosolen solmsi
KEGG pathway weno00300
Class: Metabolism > Amino acid metabolism
